One subsystem of BOFsensitivity_Yl (jdtibochab/sensitivityAnalysis), a genome-scale metabolic model of an organism or community that the file does not name: 6 reactions and 1 gene.

1. branched-chain-amino-acid transaminase
   (S)-3-Methyl-2-oxopentanoate + L-Glutamate ⇌ 2-Oxoglutarate + L-Isoleucine  (cytosol)
   Genes: maker_Scaffold_1306-snap-gene-0.47

2. branched-chain-amino-acid transaminase, glutamate forming
   2-Oxoglutarate + L-Leucine ⇌ 4-Methyl-2-oxopentanoate + L-Glutamate  (cytosol)
   Genes: maker_Scaffold_1306-snap-gene-0.47

3. branched-chain-amino-acid transaminase, valine forming
   2-Oxoglutarate + L-Valine → 3-Methyl-2-oxobutanoate + L-Glutamate  (cytosol)
   Genes: maker_Scaffold_1306-snap-gene-0.47

4. branched-chain-amino-acid transaminase, glutamate forming, chloroplast
   2-Oxoglutarate + L-Leucine ⇌ 4-Methyl-2-oxopentanoate + L-Glutamate  (chloroplast)
   Genes: maker_Scaffold_1306-snap-gene-0.47

5. branched-chain-amino-acid transaminase, chloroplast, EC 2.6.1.42
   (S)-3-Methyl-2-oxopentanoate + L-Glutamate ⇌ 2-Oxoglutarate + L-Isoleucine  (chloroplast)
   Genes: maker_Scaffold_1306-snap-gene-0.47

6. branched-chain-amino-acid transaminase, valine forming, chloroplast
   2-Oxoglutarate + L-Valine → 3-Methyl-2-oxobutanoate + L-Glutamate  (chloroplast)
   Genes: maker_Scaffold_1306-snap-gene-0.47

Subsystem: Valine, leucine and isoleucine degradation;Valine, leucine and isoleucine biosynthesis